BV (cumbof/muODE): purine deoxyribonucleosides salvage
Organism: an organism or community that the file does not name
18 reactions and 4 genes.

1. ATP:2'-deoxy-5-hydroxymethylcytidine-5'-diphosphate phosphotransferase (rxn00107_c0), EC 2.7.4.6
   ATP + 2'-Deoxy-5-hydroxymethylcytidine-5'-diphosphate <-> ADP + 2'-Deoxy-5-hydroxymethylcytidine-5'-triphosphate  (cytosol)
   Genes: CP000139_1_484

2. ATP:5-hydroxymethyldeoxycytidylate phosphotransferase (rxn00108_c0), EC 2.7.4.12, 2.7.4.13, 2.7.4.9
   ADP + 2'-Deoxy-5-hydroxymethylcytidine-5'-diphosphate <-> H+ + ATP + 5-Hydroxymethyldeoxycytidylate  (cytosol)

3. ATP:UDP phosphotransferase (rxn00117_c0), EC 2.7.4.6
   ATP + UDP <-> ADP + UTP  (cytosol)
   Genes: CP000139_1_484

4. ATP:GDP phosphotransferase (rxn00237_c0), EC 2.7.4.6
   ATP + GDP <-> ADP + GTP  (cytosol)
   Genes: CP000139_1_484

5. ATP:nucleoside-diphosphate phosphotransferase (rxn00238_c0), EC 2.7.4.6
   ATP + NDP <-> ADP + NTP  (cytosol)
   Genes: CP000139_1_484

6. ATP:CDP phosphotransferase (rxn00409_c0), EC 2.7.4.6
   ATP + CDP <-> ADP + CTP  (cytosol)
   Genes: CP000139_1_484

7. ATP:IDP phosphotransferase (rxn00515_c0), EC 2.7.4.6
   ATP + IDP <-> ADP + ITP  (cytosol)
   Genes: CP000139_1_484

8. ATP:dAMP phosphotransferase (rxn01127_c0), EC 2.7.4.3
   H+ + ATP + dAMP <-> ADP + dADP  (cytosol)
   Genes: CP000139_1_1712

9. ATP:dADP phosphotransferase (rxn00839_c0), EC 2.7.4.6
   ATP + dADP <-> ADP + dATP  (cytosol)
   Genes: CP000139_1_484

10. ATP:(d)GMP phosphotransferase (rxn01509_c0), EC 2.7.4.8
   H+ + ATP + dGMP <-> ADP + dGDP  (cytosol)
   Genes: CP000139_1_1673

11. ATP:dGDP phosphotransferase (rxn01353_c0), EC 2.7.4.6
   ATP + dGDP <-> ADP + dGTP  (cytosol)
   Genes: CP000139_1_484

12. ATP:dTMP phosphotransferase (rxn01513_c0), EC 2.7.4.12, 2.7.4.13, 2.7.4.9
   H+ + ATP + dTMP <-> ADP + dTDP  (cytosol)

13. ATP:dTDP phosphotransferase (rxn01512_c0), EC 2.7.4.6
   ATP + dTDP <-> ADP + TTP  (cytosol)
   Genes: CP000139_1_484

14. ATP:dCDP phosphotransferase (rxn01673_c0), EC 2.7.4.6
   ATP + dCDP <-> ADP + dCTP  (cytosol)
   Genes: CP000139_1_484

15. ATP:dUDP phosphotransferase (rxn01678_c0), EC 2.7.4.6
   ATP + dUDP <-> ADP + dUTP  (cytosol)
   Genes: CP000139_1_484

16. ATP:dIDP phosphotransferase (rxn02517_c0), EC 2.7.4.6
   ATP + dIDP <-> ADP + dITP  (cytosol)
   Genes: CP000139_1_484

17. ATP:deoxynucleoside 5'-phosphotransferase (rxn04044_c0), EC 2.7.1.145, 2.7.1.21
   ATP + Deoxynucleoside <-> ADP + Deoxynucleoside 5'-phosphate  (cytosol)
   Genes: CP000139_1_1865

18. ATP:deoxynucleoside-phosphate phosphotransferase (rxn06630_c0), EC 2.7.4.25, 2.7.4.14, 2.7.4.13
   ATP + Deoxynucleoside phosphate <-> ADP + Deoxynucleoside diphosphate  (cytosol)